AGORA2 Helicobacter pylori Hp P 23: genome-scale metabolic model of Helicobacter pylori Hp P 23 (version 2.01)
AGORA2 reconstructs the metabolism of human-associated microbes: drafts from KBase/ModelSEED refined with the DEMETER pipeline (Heinken et al. 2023, PMID 36658342).

The model has 1280 reactions, 1328 metabolites and 555 genes. Metabolites by compartment: cytoplasm 1102, extracellular 113, periplasm 113.
Reactions are grouped by the subsystem they have in other AGORA2 strains.

Subsystems (reactions, genes):
- Transport, periplasmatic: 220, 0
- Glycerophospholipid metabolism: 147, 33
- Exchange/demand reaction: 123, 111
- Fatty acid synthesis: 99, 6
- Nucleotide interconversion: 44, 26
- Cell wall biosynthesis: 34, 26
- Lipopolysaccharide biosynthesis: 31, 22
- Arginine and proline metabolism: 24, 32
- Folate metabolism: 23, 19
- Glycolysis/gluconeogenesis: 23, 22
- Pentose phosphate pathway: 20, 23
- Ubiquinone and other terpenoid-quinone biosynthesis: 18, 0
- Peptide metabolism: 18, 2
- Xenobiotics metabolism: 18, 9
- Valine, leucine, and isoleucine metabolism: 16, 7
- Citric acid cycle: 15, 13
- Glycine, serine, alanine, and threonine metabolism: 15, 22
- NAD metabolism: 15, 12
- Methionine and cysteine metabolism: 14, 12
- Terpenoid backbone biosynthesis: 14, 10
- Tryptophan metabolism: 13, 18
- Lysine metabolism: 13, 14
- Flavonoid, isoflavonoid, and polyphenol metabolism: 13, 8
- Purine catabolism: 12, 12
- Vitamin B12 metabolism: 12, 2
- Vitamin B6 metabolism: 11, 11
- CoA synthesis: 11, 13
- Purine synthesis: 11, 6
- Miscellaneous: 11, 19
- Vitamin B2 metabolism: 10, 11
- Fatty acid oxidation: 9, 7
- Alanine and aspartate metabolism: 9, 13
- Pyrimidine synthesis: 9, 17
- Fructose and mannose metabolism: 9, 11
- Glutathione metabolism: 8, 5
- Pyruvate metabolism: 8, 15
- Aminosugar metabolism: 8, 11
- Phenylalanine metabolism: 8, 13
- Heme synthesis: 8, 8
- Pyrimidine catabolism: 7, 6
- Propanoate metabolism: 7, 10
- Biotin metabolism: 7, 11
- Respiration: 7, 6
- Glutamate metabolism: 7, 11
- Urea cycle: 6, 8
- Sulfur metabolism: 5, 7
- Pentose and glucuronate interconversions: 5, 6
- Thiamine metabolism: 5, 8
- Tyrosine metabolism: 4, 5
- Nucleotide sugar metabolism: 4, 2
- Phenylpropanoid biosynthesis: 4, 2
- Galactose metabolism: 4, 8
- O-glycan degradation: 4, 1
- Vitamin A metabolism: 4, 4
- Unassigned: 4, 3
- Beta-alanine metabolism: 3, 7
- N-glycan degradation: 3, 3
- Drug metabolism: 3, 1
- Bile acid metabolism: 3, 1
- Tetrahydrobiopterin metabolism: 3, 3
- Cholesterol metabolism: 3, 2
- Methane metabolism: 3, 2
- Histidine metabolism: 3, 4
- Inositol phosphate metabolism: 3, 4
- ROS detoxification: 3, 8
- Ascorbate and aldarate metabolism: 2, 3
- Zeatin biosynthesis: 2, 2
- Aminobenzoate degradation: 2, 2
- Nucleotide salvage pathway: 2, 3
- Atrazine degradation: 2, 2
- Oxidative phosphorylation: 2, 3
- Squalene and cholesterol synthesis: 2, 3
- tRNA Charging: 2, 3
- Glyoxylate and dicarboxylate metabolism: 2, 1
- Taurine and hypotaurine metabolism: 2, 4
- Limonene and pinene degradation: 2, 2
- Benzoate degradation: 1, 1
- Butanoate metabolism: 1, 2
- Carbon fixation pathways in prokaryotes: 1, 2
- Plant polysaccharide degradation: 1, 1
- Steroid metabolism: 1, 1
- Transport, extracellular: 1, 0
- C5-branched dibasic acid metabolism: 1, 1
- Geraniol degradation: 1, 2
- Sphingolipid metabolism: 1, 2
- Histone phosphorylation: 1, 2
- Naphthalene degradation: 1, 1
- Nitrogen metabolism: 1, 1
- Cyanoamino acid metabolism: 1, 2
- Starch and sucrose metabolism: 1, 1
- Isoquinoline alkaloid biosynthesis: 1, 1
- Selenoamino acid metabolism: 1, 1
- Others: 1, 2
- CoA catabolism: 1, 1
- Bile acid synthesis: 1, 1
- Reactions with no subsystem: 1, 0